TCA cycle III (animals) in an organism or community that the file does not name
Subsystem of output_orthofinder_from_sf301 (PaulineGHG/aucomana), a genome-scale metabolic model of an organism or community that the file does not name. It holds 8 reactions and 15 genes.

- 2-oxoglutarate + CoA + NAD+ -> succinyl-CoA + CO2 + NADH in the cytosol. 2-oxoglutarate dehydrogenase complex, encoded by (ECIAI1_0699) or (ECIAI1_0700).
- succinate + CoA + ATP <-> succinyl-CoA + ADP + phosphate in the cytosol. succinyl-CoA synthetase, encoded by (ECIAI1_0702) or (ECIAI1_0701).
- (S)-malate <-> H2O + fumarate in the cytosol. fumarase B, fumarate hydratase Class I, encoded by (ECIAI1_1663) or (ECIAI1_1662) or (ECIAI1_4352).
- (S)-malate + NAD+ <-> oxaloacetate + NADH + H+ in the cytosol. malate dehydrogenase, encoded by (ECIAI1_3378) or (ECIAI1_1483).
- acetyl-CoA + H2O + oxaloacetate -> citrate + CoA + H+ in the cytosol. citrate synthase, encoded by ECIAI1_0694.
- citrate <-> cis-aconitate + H2O in the cytosol. aconitate hydrase B, encoded by (ECIAI1_0116) or (ECIAI1_1299).
- cis-aconitate + H2O <-> D-threo-isocitrate in the cytosol. cis-aconitate hydratase, encoded by (ECIAI1_0116) or (ECIAI1_1299).
- a ubiquinone + succinate -> an ubiquinol + fumarate in the cytosol. succinate dehydrogenase, iron sulfur protein, encoded by (ECIAI1_0695) or (ECIAI1_0698) or (ECIAI1_0697).